Lactobacillus acidipiscis strain ACA-DC 1533 (Tjmoutinho/Lactobacillus): Pantothenate and CoA biosynthesis
Organism: Ligilactobacillus acidipiscis
10 reactions and 5 genes.
The model file names no subsystems; reactions are grouped by the subsystem or pathway that their identifiers have in BiGG, VMH, KEGG or MetaCyc, so a group may be only a fragment of its pathway.

1. ATP:pantothenate 4'-phosphotransferase (rxn12510_c), EC 2.7.1.33
   ATP + PAN <-> ADP + H+ + 4-phosphopantothenate  (cytosol)
   Genes: 89059_._5_._peg_._1873 or 89059_._5_._peg_._1873

2. (R)-4'-Phosphopantothenate:L-cysteine ligase (rxn09177_c), EC 6.3.2.5
   CTP + L-Cysteine + 4-phosphopantothenate -> PPi + CMP + 2 H+ + (R)-4'-Phosphopantothenoyl-L-cysteine  (cytosol)
   Genes: 89059_._5_._peg_._1069

3. ATP:pantothenate 4'-phosphotransferase (rxn03047_c), EC 2.7.1.33
   ATP + N-Pantothenoylcysteine <-> ADP + H+ + (R)-4'-Phosphopantothenoyl-L-cysteine  (cytosol)
   Genes: 89059_._5_._peg_._1873

4. N-[(R)-4'-Phosphopantothenoyl]-L-cysteine carboxy-lyase (rxn02341_c), EC 4.1.1.36
   H+ + (R)-4'-Phosphopantothenoyl-L-cysteine -> CO2 + Phosphopantetheine  (cytosol)
   Genes: 89059_._5_._peg_._1069 and 89059_._5_._peg_._1069

5. ATP:pantetheine-4'-phosphate adenylyltransferase (rxn02175_c), EC 2.7.7.3
   ATP + Phosphopantetheine <-> PPi + Dephospho-CoA  (cytosol)
   Genes: 89059_._5_._peg_._1401

6. ATP:dephospho-CoA 3'-phosphotransferase (rxn00100_c), EC 2.7.1.24
   ATP + Dephospho-CoA -> ADP + CoA + H+  (cytosol)
   Genes: 89059_._5_._peg_._2446

7. ATP:pantothenate 4'-phosphotransferase (rxn02128_c), EC 2.7.1.33, 2.7.1.34
   ATP + Pantetheine <-> ADP + H+ + Phosphopantetheine  (cytosol)
   Genes: 89059_._5_._peg_._1873

8. (R)-4'-Phosphopantothenate:L-cysteine ligase (rxn12512_c), EC 6.3.2.5, 6.3.2.51
   ATP + L-Cysteine + 4-phosphopantothenate -> PPi + AMP + 2 H+ + (R)-4'-Phosphopantothenoyl-L-cysteine  (cytosol)
   Genes: 89059_._5_._peg_._1069

9. (R)-Pantoate:NADP+ 2-oxidoreductase (rxn01790_c), EC 1.1.1.169
   NADP + Pantoate <-> NADPH + H+ + 2-Dehydropantoate  (cytosol)
   Genes: 89059_._5_._peg_._2016 or 89059_._5_._peg_._2016

10. CoA:apo-[acyl-carrier-protein] pantetheinephosphotransferase (rxn06023_c), EC 2.7.8.-, 2.7.8.7
   CoA + apo-ACP -> Adenosine 3-5-bisphosphate + ACP  (cytosol)

Genes: 89059_._5_._peg_._1069, 89059_._5_._peg_._2446, 89059_._5_._peg_._1401, 89059_._5_._peg_._1873, 89059_._5_._peg_._2016